One subsystem of vl2_transposed_filled_constrained (YahyaFarooqi/AntiGEM), a genome-scale metabolic model of Bacillus subtilis subsp. subtilis str. 168: 5 reactions and 4 genes.
The model file names no subsystems; reactions are grouped by the subsystem or pathway that their identifiers have in BiGG, VMH, KEGG or MetaCyc, so a group may be only a fragment of its pathway.

1. Ribose-5-phosphate isomerase, EC 5.3.1.6
   Alpha-D-Ribose 5-phosphate <-> D-Ribulose 5-phosphate  (cytosol)
   Genes: rpiB

2. Ribulose 5-phosphate 3-epimerase, EC 5.1.3.1
   D-Ribulose 5-phosphate <-> D-Xylulose 5-phosphate  (cytosol)
   Genes: rpe

3. Transketolase, EC 2.2.1.1
   Alpha-D-Ribose 5-phosphate + D-Xylulose 5-phosphate <-> Glyceraldehyde 3-phosphate + Sedoheptulose 7-phosphate  (cytosol)
   Genes: tktA

4. Transaldolase, EC 2.2.1.2
   Glyceraldehyde 3-phosphate + Sedoheptulose 7-phosphate <-> D-Erythrose 4-phosphate + D-Fructose 6-phosphate  (cytosol)
   Genes: tal

5. Transketolase, EC 2.2.1.1
   D-Erythrose 4-phosphate + D-Xylulose 5-phosphate <-> D-Fructose 6-phosphate + Glyceraldehyde 3-phosphate  (cytosol)
   Genes: tktA

Subsystem: Pentose phosphate pathway